One subsystem of E. coli iJR904 (bioasp/meneco-pp), a genome-scale metabolic model of an organism or community that the file does not name: 8 reactions.
The model file names no subsystems; reactions are grouped by the subsystem or pathway that their identifiers have in BiGG, VMH, KEGG or MetaCyc, so a group may be only a fragment of its pathway.

reaction | equation | compartment | EC | gene rule | PMID
Acetaldehyde dehydrogenase (acetylating) | Acetaldehyde + Coenzyme A + Nicotinamide adenine dinucleotide <=> H+ + Acetyl-CoA + Nicotinamide adenine dinucleotide - reduced | cytosol | 1.2.1.10 | - | -
Pyruvate synthase | Coenzyme A + 2 Flavodoxin semi oxidized + Pyruvate <=> CO2 + H+ + 2 Flavodoxin reduced + Acetyl-CoA | cytosol | - | - | -
Phosphotransacetylase | Acetyl-CoA + Phosphate <=> Acetyl phosphate + Coenzyme A | cytosol | 2.3.1.8 | - | -
Acetate kinase | Acetate + ATP C10H12N5O13P3 <=> ADP C10H12N5O10P2 + Acetyl phosphate | cytosol | 2.7.2.1, 2.7.2.15 | - | -
Acetyl-CoA synthetase | Acetate + ATP C10H12N5O13P3 + Coenzyme A => Diphosphate + AMP C10H12N5O7P + Acetyl-CoA | cytosol | 6.2.1.1 | - | -
D-lactate dehydrogenase | lac-D + Nicotinamide adenine dinucleotide <=> Pyruvate + H+ + Nicotinamide adenine dinucleotide - reduced | cytosol | 1.1.1.28 | - | -
Pyruvate formate lyase | Coenzyme A + Pyruvate => Formate + Acetyl-CoA | cytosol | 2.3.1.54 | - | -
Oxaloacetate decarboxylase | H+ + Oxaloacetate => Pyruvate + CO2 | cytosol | 1.1.1.38, 1.1.1.40, 4.1.1.3 | - | -

Subsystem: Pyruvate metabolism